AGORA2 Enterococcus faecium 9730357 1: Cell wall biosynthesis
Organism: Enterococcus faecium 9730357 1
57 reactions and 25 genes.

1. CDP-glycerol polyglycerophosphate glycerophosphotransferase
   N-Acetyl-beta-D-mannosaminyl-1,4-N-acetyl-D- glucosaminyldiphosphoundecaprenol + 45 CDPglycerol ⇌ 45 CMP + 45 proton + Prenol-45n teichoic acid  (cytosol)
   MetaNetX MNXR28650

2. D-alanine-polyphosphoribitol ligase
   45 D-alanine + 45 ATP + Prenol-45n teichoic acid → 45 AMP + 45 Water + 45 Diphosphate + Prenol-45n teichoic acid-alanine substituted  (cytosol)
   Genes: SGA_RS14755 and (SGA_RS14735 or SGA_RS14740) and SGA_RS14750 and SGA_RS14745
   MetaNetX MNXR28649

3. Teichoic acid D-alanine substituted export
   Peptidoglycan polymer (n-1 subunits) + Prenol-45n teichoic acid-alanine substituted ⇌ glycerol teichoic acid (n=45), linked, D-ala substituted + Undecaprenyl phosphate  (cytosol)
   Genes: SGA_RS15170 and SGA_RS15165
   MetaNetX MNXR28654

4. UDP-N-acetylglucosamine:undecaprenylphosphate N-acetylglucosamine -1-phosphate transferase, EC 2.7.8.33
   UDP-N-acetyl-alpha-D-glucosamine(2-) + Undecaprenyl phosphate → UMP + Undecaprenyl diphospho N-acetyl-glucosamine  (cytosol)
   Genes: SGA_RS15115
   MetaNetX MNXR81467

5. Minor teichoic acid synthesis (n=30)
   Water + 30 UDP-N-acetyl-D-galactosamine(2-) + 30 UDPglucose ⇌ minor teichoic acid (acetylgalactosamine glucose phosphate, n=30) + 30 UDP + 30 UMP  (cytosol)
   MetaNetX MNXR84311

6. phospho-N-acetylmuramoyl-pentapeptide-transferase (gamma-glutamate), EC 2.7.8.13
   UDP-N-acetylmuramoyl-L-alanyl-gamma-D-glutamyl-L-lysyl-D-alanyl-D-alanine + Undecaprenyl phosphate → Undecaprenyl-diphospho-N-acetylmuramoyl-L-alanyl-gamma-D-glutamyl-L-lysyl-D-alanyl-D-alanine + UMP  (cytosol)
   Genes: SGA_RS14950
   MetaNetX MNXR55822

7. UDP-N-acetylglucosamine-N-acetylmuramyl-(pentapeptide)pyrophosphoryl-undecaprenol N-acetylglucosamine transferase, EC 2.4.1.227
   Undecaprenyl-diphospho-N-acetylmuramoyl-L-alanyl-gamma-D-glutamyl-L-lysyl-D-alanyl-D-alanine + UDP-N-acetyl-alpha-D-glucosamine(2-) → proton + Undecaprenyl-diphospho-N-acetylmuramoyl-(N-acetylglucosamine)-L-alanyl-gamma-D-glutamyl-L-lysyl-D-alanyl-D-alanine + UDP  (cytosol)
   Genes: SGA_RS14960
   MetaNetX MNXR55984

8. glutamine synthetase (uaaGgla), EC 6.3.1.2
   ATP + Ammonium + Undecaprenyl-diphospho-N-acetylmuramoyl-(N-acetylglucosamine)-L-alanyl-gamma-D-glutamyl-L-lysyl-D-alanyl-D-alanine → ADP + proton + hydrogenphosphate + Undecaprenyl-diphospho-N-acetylmuramoyl-(N-acetylglucosamine)-L-alanyl-D-isoglutaminyl-L-lysyl-D-alanyl-D-alanine  (cytosol)
   Genes: SGA_RS14545
   MetaNetX MNXR83020

9. phospho-N-acetylmuramoyl-pentapeptide-transferase (meso-2,6-diaminopimelate), EC 2.7.8.13
   Undecaprenyl phosphate + UDP-N-acetylmuramoyl-L-alanyl-D-glutamyl-meso-2,6-diaminopimeloyl-D-alanyl-D-alanine → Undecaprenyl-diphospho-N-acetylmuramoyl-L-alanyl-D-glutamyl-meso-2,6-diaminopimeloyl-D-alanyl-D-alanine + UMP  (cytosol)
   Genes: SGA_RS14950
   MetaNetX MNXR4101

10. UDP-N-acetylglucosamine-N-acetylmuramyl-(pentapeptide)pyrophosphoryl-undecaprenol N-acetylglucosamine transferase, EC 2.4.1.227
   UDP-N-acetyl-alpha-D-glucosamine(2-) + Undecaprenyl-diphospho-N-acetylmuramoyl-L-alanyl-D-glutamyl-meso-2,6-diaminopimeloyl-D-alanyl-D-alanine → proton + Undecaprenyl-diphospho-N-acetylmuramoyl-(N-acetylglucosamine)-L-ala-D-glu-meso-2,6-diaminopimeloyl-D-ala-D-ala + UDP  (cytosol)
   Genes: SGA_RS14960
   MetaNetX MNXR55985

11. glutamine synthetase (uaagmda), EC 6.3.1.2
   ATP + Ammonium + Undecaprenyl-diphospho-N-acetylmuramoyl-(N-acetylglucosamine)-L-ala-D-glu-meso-2,6-diaminopimeloyl-D-ala-D-ala → ADP + proton + hydrogenphosphate + Undecaprenyl-diphospho-N-acetylmuramoyl-(N-acetylglucosamine)-L-alanyl-D-glutaminyl-meso-2,6-diaminopimeloyl-D-alanyl-D-alanine  (cytosol)
   Genes: SGA_RS14545
   MetaNetX MNXR83021

12. Peptidoglycan subunit synthesis
   Peptidoglycan polymer (n-1 subunits) + proton + Undecaprenyl-diphospho-N-acetylmuramoyl-(N-acetylglucosamine)-L-ala-D-glu-meso-2,6-diaminopimeloyl-D-ala-D-ala → Peptidoglycan polymer (n subunits) + Carbon dioxide + Undecaprenyl diphosphate  (cytosol)
   Genes: SGA_RS12105 or SGA_RS07780 or SGA_RS08665
   MetaNetX MNXR67415

13. undecaprenyl-diphosphatase, EC 3.6.1.27
   Water + Undecaprenyl diphosphate → proton + hydrogenphosphate + Undecaprenyl phosphate  (cytosol)
   Genes: SGA_RS12450
   MetaNetX MNXR55989

14. Teichoic acid glucose substituted export
   Peptidoglycan polymer (n-1 subunits) + Prenol-45n teichoic acid-glucose substituted ⇌ glycerol teichoic acid (n=45), linked, glucose substituted + Undecaprenyl phosphate  (cytosol)
   Genes: SGA_RS15170 and SGA_RS15165
   MetaNetX MNXR28653

15. Teichoic acid unsubstituted export
   Peptidoglycan polymer (n-1 subunits) + Prenol-45n teichoic acid ⇌ glycerol teichoic acid (n=45), linked, unsubstituted + Undecaprenyl phosphate  (cytosol)
   Genes: SGA_RS15165 and SGA_RS15170
   MetaNetX MNXR28652

16. Polyglycerol-phosphate alpha-glucosyltransferase
   Prenol-45n teichoic acid + 45 UDPglucose ⇌ 45 proton + Prenol-45n teichoic acid-glucose substituted + 45 UDP  (cytosol)
   MetaNetX MNXR80491

17. glucosamine-1-phosphate N-acetyltransferase, EC 2.3.1.157
   Acetyl-CoA + D-Glucosamine 1-phosphate → N-Acetyl-D-glucosamine 1-phosphate + Coenzyme A + proton  (cytosol)
   Genes: 1157430.3.41_5_4.peg
   MetaNetX MNXR2417

18. glutamine synthetase (uaaAgld), EC 6.3.1.2
   ATP + Ammonium + Undecaprenyl-diphospho-N-acetylmuramoyl-(N-acetylglucosamine)-L-alanyl-D-glutamyl-L-lysyl-D-alanyl-D-alanine → ADP + proton + hydrogenphosphate + Undecaprenyl-diphospho-N-acetylmuramoyl-(N-acetylglucosamine)-L-alanyl-D-glutaminyl-L-lysyl-D-alanyl-D-alanine  (cytosol)
   Genes: SGA_RS14545
   MetaNetX MNXR83019

19. Hexadecanoyl(palmitoyl)-glycerol-3-phosphate O-acyltransferase
   Glycerol 3-phosphate + fa6coa,Iso-C16:0 CoA Isohexadecanoyl-CoA ⇌ 1-hexadecanoyl-sn-glycerol 3-phosphate + Coenzyme A  (cytosol)
   Genes: SGA_RS12970 and SGA_RS04540
   MetaNetX MNXR80496

20. isoheptadecanoyl-UDP-glucosyltransferase (monoglucosyl)
   1,2-Diisoheptadecanoyl-sn-glycerol + UDPglucose ⇌ proton + Monoglucosyl-1,2 diisoheptadecanoylglycerol + UDP  (cytosol)
   MetaNetX MNXR80528

21. isoheptadecanoyl-UDP-glucosyltransferase (diglucosyl)
   Monoglucosyl-1,2 diisoheptadecanoylglycerol + UDPglucose ⇌ Diglucosyl-1,2 diisoheptadecanoylglycerol + proton + UDP  (cytosol)
   MetaNetX MNXR80519

22. isoheptadecanoyl-lipoteichoic acid synthesis (n=24), linked, unsubstituted, EC 2.7.8.12
   24 CDPglycerol + Diglucosyl-1,2 diisoheptadecanoylglycerol ⇌ 24 CMP + 24 proton + Isoheptadecanoyllipoteichoic acid (n=24), linked, unsubstituted  (cytosol)
   MetaNetX MNXR28749

23. Isoheptadecanoyl-lipoteichoic acid synthesis n=24 linked glucose substituted
   Isoheptadecanoyllipoteichoic acid (n=24), linked, unsubstituted + 24 UDPglucose ⇌ 24 proton + Isoheptadecanoyllipoteichoic acid (n=24), linked, glucose substituted + 24 UDP  (cytosol)
   MetaNetX MNXR80537

24. Isoheptadecanoyl-lipoteichoic acid synthesis n=24 unlinked D-alanine substituted
   24 D-alanine + 24 ATP + Isoheptadecanoyllipoteichoic acid (n=24), linked, unsubstituted → 24 AMP + 24 Water + Isoheptadecanoyllipoteichoic acid (n=24), linked, D-alanine substituted + 24 Diphosphate  (cytosol)
   Genes: SGA_RS14755
   MetaNetX MNXR28776

25. isoheptadecanoyl-lipoteichoic acid synthesis (n=24), linked, N-acetylglucosamine substituted, EC 2.7.8.-
   Isoheptadecanoyllipoteichoic acid (n=24), linked, unsubstituted + 24 UDP-N-acetyl-alpha-D-glucosamine(2-) ⇌ 24 proton + Isoheptadecanoyllipoteichoic acid (n=24), linked, N-acetyl-D-glucosamine + 24 UDP  (cytosol)
   Genes: SGA_RS15115
   MetaNetX MNXR67457

26. phosphoglucosamine mutase, EC 5.4.2.10
   D-Glucosamine 1-phosphate ⇌ D-Glucosamine 6-phosphate  (cytosol)
   Genes: 1157430.3.1831_3.peg or 1157430.3.638_3.peg
   MetaNetX MNXR4183

27. Stearoyl-glycerol-3-phosphate O-acyltransferase
   Glycerol 3-phosphate + Stearoyl-CoA (n-C18:0CoA) → 1-octadecanoyl-sn-glycerol 3-phosphate + Coenzyme A  (cytosol)
   Genes: SGA_RS12970 and SGA_RS04540
   MetaNetX MNXR92341

28. Stearoyl-UDP-glucosyltransferase monoglucosyl
   1,2-Diacyl-sn-glycerol (dioctadecanoyl, n-C18:0) + UDPglucose → proton + Monoglucosyl-1,2 distearoylglycerol + UDP  (cytosol)
   MetaNetX MNXR94335

29. Stearoyl-UDP-glucosyltransferase diglucosyl
   Monoglucosyl-1,2 distearoylglycerol + UDPglucose → Diglucosyl-1,2 distearoylglycerol + proton + UDP  (cytosol)
   MetaNetX MNXR80518

30. stearoyl-lipoteichoic acid synthesis (n=24), linked, unsubstituted, EC 2.7.8.12
   24 CDPglycerol + Diglucosyl-1,2 distearoylglycerol ⇌ 24 CMP + 24 proton + Stearoyllipoteichoic acid (n=24), linked, unsubstituted  (cytosol)
   MetaNetX MNXR28748

31. Stearoyl-lipoteichoic acsd synthesis n=24 linked glucose substituted
   Stearoyllipoteichoic acid (n=24), linked, unsubstituted + 24 UDPglucose ⇌ 24 proton + Stearoyllipoteichoic acid (n=24), linked, glucose substituted + 24 UDP  (cytosol)
   MetaNetX MNXR80536

32. Stearoyl-lipoteichoic acid synthesis n=24 unlinked D-alanine substituted
   24 D-alanine + 24 ATP + Stearoyllipoteichoic acid (n=24), linked, unsubstituted → 24 AMP + 24 Water + 24 Diphosphate + Stearoyllipoteichoic acid (n=24), linked, D-alanine substituted  (cytosol)
   Genes: SGA_RS14755
   MetaNetX MNXR28775

33. stearoyl-lipoteichoic acid synthesis (n=24), linked, N-acetylglucosamine substituted, EC 2.7.8.-
   Stearoyllipoteichoic acid (n=24), linked, unsubstituted + 24 UDP-N-acetyl-alpha-D-glucosamine(2-) ⇌ 24 proton + Stearoyllipoteichoic acid (n=24), linked, N-acetyl-D-glucosamine + 24 UDP  (cytosol)
   Genes: SGA_RS15115
   MetaNetX MNXR67456

34. Tetradecanoyl-CoA(myristoyl)-glycerol-3-phosphate O-acyltransferase
   Glycerol 3-phosphate + Tetradecanoyl-CoA (n-C14:0CoA) ⇌ 1-tetradecanoyl-sn-glycerol 3-phosphate + Coenzyme A  (cytosol)
   Genes: SGA_RS04540 and SGA_RS12970
   MetaNetX MNXR28660

35. DTDP-4-Dehydrorhamnose 3, 5-Epimerase, EC 5.1.3.13
   dTDP-4-dehydro-6-deoxy-alpha-D-glucose(2-) → dTDP-4-dehydro-6-deoxy-L-mannose(2-)  (cytosol)
   Genes: SGA_RS15140
   MetaNetX MNXR74752

36. anteisoheptadecanoyl-lipoteichoic acid synthesis (n=24), linked, unsubstituted, EC 2.7.8.12
   24 CDPglycerol + Diglucosyl-1,2 dianteisoheptadecanoylglycerol ⇌ Anteisoheptadecanoyllipoteichoic acid (n=24), linked, unsubstituted + 24 CMP + 24 proton  (cytosol)
   MetaNetX MNXR28750

37. Anteisoheptadecanoyl-lipoteichoic acid synthesis n=24 linked glucose substituted
   Anteisoheptadecanoyllipoteichoic acid (n=24), linked, unsubstituted + 24 UDPglucose ⇌ Anteisoheptadecanoyllipoteichoic acid (n=24), linked, glucose substituted + 24 proton + 24 UDP  (cytosol)
   MetaNetX MNXR80538

38. Anteisoheptadecanoyl-lipoteichoic acid synthesis n=24 unlinked D-alanine substituted
   Anteisoheptadecanoyllipoteichoic acid (n=24), linked, unsubstituted + 24 D-alanine + 24 ATP → Anteisoheptadecanoyllipoteichoic acid (n=24), linked, D-alanine substituted + 24 AMP + 24 Water + 24 Diphosphate  (cytosol)
   Genes: SGA_RS14755
   MetaNetX MNXR28777

39. anteisoheptadecanoyl-lipoteichoic acid synthesis (n=24), linked, N-acetylglucosamine substituted, EC 2.7.8.-
   Anteisoheptadecanoyllipoteichoic acid (n=24), linked, unsubstituted + 24 UDP-N-acetyl-alpha-D-glucosamine(2-) ⇌ Anteisoheptadecanoyllipoteichoic acid (n=24), linked, N-acetyl-D-glucosamine + 24 proton + 24 UDP  (cytosol)
   Genes: SGA_RS15115
   MetaNetX MNXR67458

40. Myristoyl-lipoteichoic acid synthesis n=24 unlinked D-alanine substituted
   24 D-alanine + 24 ATP + Myristoyllipoteichoic acid (n=24), linked, unsubstituted → 24 AMP + 24 Water + Myristoyllipoteichoic acid (n=24), linked, D-alanine substituted + 24 Diphosphate  (cytosol)
   Genes: SGA_RS14755
   MetaNetX MNXR94336

41. Palmitoyl-lipoteichoic acid synthesis n=24 unlinked D-alanine substituted
   24 D-alanine + 24 ATP + Palmitoyllipoteichoic acid (n=24), linked, unsubstituted → 24 AMP + 24 Water + Palmitoyllipoteichoic acid (n=24), linked, D-alanine substituted + 24 Diphosphate  (cytosol)
   Genes: SGA_RS14755
   MetaNetX MNXR28773

42. Anteisopentadecanoyl-lipoteichoic acid synthesis n=24 unlinked D-alanine substituted
   Anteisopentadecanoyllipoteichoic acid (n=24), linked, unsubstituted + 24 D-alanine + 24 ATP → Anteisopentadecanoyllipoteichoic acid (n=24), linked, D-alanine substituted + 24 AMP + 24 Water + 24 Diphosphate  (cytosol)
   Genes: SGA_RS14755
   MetaNetX MNXR80543

43. Isotetradecanoyl-lipoteichoic acid synthesis n=24 unlinked D-alanine substituted
   24 D-alanine + 24 ATP + Isotetradecanoyllipoteichoic acid (n=24), linked, unsubstituted → 24 AMP + 24 Water + Isotetradecanoyllipoteichoic acid (n=24), linked, D-alanine substituted + 24 Diphosphate  (cytosol)
   Genes: SGA_RS14755
   MetaNetX MNXR28778

44. Isopentadecanoyl-lipoteichoic acid synthesis n=24 unlinked D-alanine substituted
   24 D-alanine + 24 ATP + Isopentadecanoyllipoteichoic acid (n=24), linked, unsubstituted → 24 AMP + 24 Water + Isopentadecanoyllipoteichoic acid (n=24), linked, D-alanine substituted + 24 Diphosphate  (cytosol)
   Genes: SGA_RS14755
   MetaNetX MNXR28779

45. Isohexadecanoyl-lipoteichoic acid synthesis n=24 unlinked D-alanine substituted
   24 D-alanine + 24 ATP + Isohexadecanoyllipoteichoic acid (n=24), linked, unsubstituted → 24 AMP + 24 Water + Isohexadecanoyllipoteichoic acid (n=24), linked, D-alanine substituted + 24 Diphosphate  (cytosol)
   Genes: SGA_RS14755
   MetaNetX MNXR28781

46. myristoyl-lipoteichoic acid synthesis (n=24), linked, N-acetylglucosamine substituted, EC 2.7.8.-
   Myristoyllipoteichoic acid (n=24), linked, unsubstituted + 24 UDP-N-acetyl-alpha-D-glucosamine(2-) ⇌ 24 proton + Myristoyllipoteichoic acid (n=24), linked, N-acetyl-D-glucosamine + 24 UDP  (cytosol)
   Genes: SGA_RS15115
   MetaNetX MNXR67455

47. palmitoyl-lipoteichoic acid synthesis (n=24), linked, N-acetylglucosamine substituted, EC 2.7.8.-
   Palmitoyllipoteichoic acid (n=24), linked, unsubstituted + 24 UDP-N-acetyl-alpha-D-glucosamine(2-) ⇌ 24 proton + Palmitoyllipoteichoic acid (n=24), linked, N-acetyl-D-glucosamine + 24 UDP  (cytosol)
   Genes: SGA_RS15115
   MetaNetX MNXR67454

48. anteisopentadecanoyl-lipoteichoic acid synthesis (n=24), linked, N-acetylglucosamine substituted, EC 2.7.8.-
   Anteisopentadecanoyllipoteichoic acid (n=24), linked, unsubstituted + 24 UDP-N-acetyl-alpha-D-glucosamine(2-) ⇌ Anteisopentadecanoyllipoteichoic acid (n=24), linked, N-acetyl-D-glucosamine + 24 proton + 24 UDP  (cytosol)
   Genes: SGA_RS15115
   MetaNetX MNXR67461

49. isotetradecanoyl-lipoteichoic acid synthesis (n=24), linked, N-acetylglucosamine substituted, EC 2.7.8.-
   Isotetradecanoyllipoteichoic acid (n=24), linked, unsubstituted + 24 UDP-N-acetyl-alpha-D-glucosamine(2-) ⇌ 24 proton + Isotetradecanoyllipoteichoic acid (n=24), linked, N-acetyl-D-glucosamine + 24 UDP  (cytosol)
   Genes: SGA_RS15115
   MetaNetX MNXR67459

50. isopentadecanoyl-lipoteichoic acid synthesis (n=24), linked, N-acetylglucosamine substituted, EC 2.7.8.-
   Isopentadecanoyllipoteichoic acid (n=24), linked, unsubstituted + 24 UDP-N-acetyl-alpha-D-glucosamine(2-) ⇌ 24 proton + Isopentadecanoyllipoteichoic acid (n=24), linked, N-acetyl-D-glucosamine + 24 UDP  (cytosol)
   Genes: SGA_RS15115
   MetaNetX MNXR67460

51. isohexadecanoyl-lipoteichoic acid synthesis (n=24), linked, N-acetylglucosamine substituted, EC 2.7.8.-
   Isohexadecanoyllipoteichoic acid (n=24), linked, unsubstituted + 24 UDP-N-acetyl-alpha-D-glucosamine(2-) ⇌ 24 proton + Isohexadecanoyllipoteichoic acid (n=24), linked, N-acetyl-D-glucosamine + 24 UDP  (cytosol)
   Genes: SGA_RS15115
   MetaNetX MNXR67462

52. UDP-N-acetylenolpyruvoylglucosamine reductase, EC 1.1.1.158
   proton + Nicotinamide adenine dinucleotide phosphate - reduced + UDP-N-acetyl-3-O-(1-carboxyvinyl)-D-glucosamine → Nicotinamide adenine dinucleotide phosphate + UDP-N-acetylmuramate  (cytosol)
   Genes: SGA_RS07045
   MetaNetX MNXR55988

53. UDP-N-acetylmuramoyl-L-alanine synthetase, EC 6.3.2.8
   L-alanine + ATP + UDP-N-acetylmuramate → ADP + proton + hydrogenphosphate + UDP-N-acetylmuramoyl-L-alanine  (cytosol)
   Genes: SGA_RS10965
   MetaNetX MNXR55986

54. UDP-N-acetylmuramoyl-L-alanyl-D-glutamate synthetase, EC 6.3.2.9
   ATP + D-Glutamate + UDP-N-acetylmuramoyl-L-alanine → ADP + proton + hydrogenphosphate + UDP-N-acetylmuramoyl-L-alanyl-D-glutamate  (cytosol)
   Genes: SGA_RS14955
   MetaNetX MNXR5205

55. UDP-N-acetylmuramoyl-L-alanyl-D-glutamyl-meso-2,6-diaminopimelate synthetase, EC 6.3.2.13
   meso-2,6-Diaminoheptanedioate + ATP + UDP-N-acetylmuramoyl-L-alanyl-D-glutamate → ADP + proton + hydrogenphosphate + UDP-N-acetylmuramoyl-L-alanyl-D-gamma-glutamyl-meso-2,6-diaminopimelate  (cytosol)
   MetaNetX MNXR5186

56. UDP-N-acetylmuramoyl-L-alanyl-D-glutamyl-meso-2,6-diaminopimeloyl-D-alanyl-D-alanine synthetase, EC 6.3.2.15
   D-Alanyl-D-alanine + ATP + UDP-N-acetylmuramoyl-L-alanyl-D-gamma-glutamyl-meso-2,6-diaminopimelate → ADP + proton + hydrogenphosphate + UDP-N-acetylmuramoyl-L-alanyl-D-glutamyl-meso-2,6-diaminopimeloyl-D-alanyl-D-alanine  (cytosol)
   MetaNetX MNXR5251

57. Undecaprenyl diphosphate synthase, EC 2.5.1.31
   Farnesyl diphosphate + 8 Isopentenyl diphosphate → 8 Diphosphate + Undecaprenyl diphosphate  (cytosol)
   Genes: SGA_RS10430
   MetaNetX MNXR55990

Genes: SGA_RS15115, SGA_RS14755, SGA_RS14735, SGA_RS14740, SGA_RS14750, SGA_RS14745, 1157430.3.41_5_4.peg, SGA_RS14545, SGA_RS12970, SGA_RS04540, SGA_RS14950, SGA_RS12105, SGA_RS07780, SGA_RS08665, 1157430.3.1831_3.peg, 1157430.3.638_3.peg, SGA_RS15140, SGA_RS15170, SGA_RS15165, SGA_RS14960, SGA_RS14955, SGA_RS10965, SGA_RS07045, SGA_RS12450, SGA_RS10430